Organism: Pseudomonas aeruginosa
Category: Metabolite Pathway / Metabolic
Propagated by homology from SMP0653791

Description
Phospholipids are membrane components in E. coli. The major phospholipids of E. coli are phosphatidylethanolamine, phosphatidylglycerol and cardiolipin. All phospholipids contain sn-glycerol-3-phosphate esterified with fatty acids at the sn-1 and sn-2 positions. The reaction starts from a glycerone phosphate (dihydroxyacetone phosphate) produced in glycolysis. The glycerone phosphate is transformed to a sn-glycerol 3-phosphate (glycerol 3 phosphate) by NADPH driven glycerol-3-phosphate dehydrogenase. Sn-glycerol 3-phosphate is transformed to a 1-acyl-sn-glycerol 3-phosphate(1-oleyl-2-lyso-phosphatidate , 1-palmitoylglycerol 3-phosphate , 1-stearoyl-sn-glycerol 3-phosphate). This can be achieve by a sn-glycerol-3-phosphate 1-0-acyltransferase that interacts either with a long-chain acyl-CoA or with an acyl-[acp]. The 1-acyl-sn-glycerol 3-phosphate is transformed into a 1,2-diacyl-sn-glycerol 3-phosphate through a 1-acylglycerol-3-phosphate O-acyltransferase. This compound is then converted into a CPD-diacylglycerol through a CTP (phosphatidate cytididyltransferase. CPD-diacylglycerol can be transformed either to a L-1-phosphatidylserine or a L-1-phosphatidylglycerol-phosphate through a phosphatidylserine synthase or a phosphatidylglycerophosphate synthase respectively. The L-1-phosphatidylserine transforms into L-1-phosphatidylethanolamine through a phosphatidylserine decarboxylase, o the other hand L-1-phosphatidylglycerol-phosphate gets transformed into a L-1-phosphatidyl-glycerol through a phosphatidylglycerophosphatase. These 2 products combines produce a cardiolipin and a ethanolamine. The L-1 phosphatidyl-glycerol can also interact with cardiolipin synthase resulting in a glycerol and a cardiolipin.

Pathway: Phospholipid Biosynthesis CL(22:5(7Z,10Z,13Z,16Z,19Z)/22:5(4Z,7Z,10Z,13Z,16Z)/22:5(7Z,10Z,13Z,16Z,19Z)/22:5(4Z,7Z,10Z,13Z,16Z)) (SMP0659075)